Model Exported from COBRA Toolbox (LucaKristinas/msc-thesis-metabolism-to-ecology), a genome-scale metabolic model of an organism or community that the file does not name: subsystems with one or two reactions

Arginine proline Metabolism
1. pyrroline-5-carboxylate reductase, EC 1.5.1.2
   2 H+ + 1-Pyrroline-5-carboxylate + NADH -> L-Proline + NAD+  (cytosol)
   Genes: G_I3242_03600 [I3242_03600]

Glycine, serine threonine Metabolism
1. homoserine dehydrogenase (NADH), EC 1.1.1.3
   NAD+ + L-Homoserine <-> H+ + NADH + L-Aspartate 4-semialdehyde  (cytosol)
   Genes: G_I3242_09180 [I3242_09180]
2. glycine-cleavage complex, EC 1.8.1.4
   NAD+ + Dihydrolipolprotein -> H+ + NADH + Lipoylprotein  (cytosol)
   Genes: G_I3242_02820 [I3242_02820] and G_I3242_02010 [I3242_02010]

Phenylalanine, tyrosine tryptophan biosynthesis
1. anthranilate synthase 2, EC 4.1.3.27
   Ammonium + chorismate -> H2O + H+ + Pyruvate + Anthranilate  (cytosol)
   Genes: (G_I3242_00285 [I3242_00285] or G_I3242_01785 [I3242_01785]) and G_I3242_05880 [I3242_05880]
2. 3-dehydroquinate dehydratase, EC 4.2.1.10
   3-Dehydroquinate <-> H2O + 3-Dehydroshikimate  (cytosol)
   Genes: G_I3242_03850 [I3242_03850]

Valine, leucine isoleucine degradationValine, leucine isoleucine biosynthesis
1. isoleucine transaminase, EC 2.6.1.42
   2-Oxoglutarate + L-Isoleucine <-> L-Glutamate + (S)-3-Methyl-2-oxopentanoate  (cytosol)
   Genes: G_I3242_03975 [I3242_03975]
2. leucine transaminase, EC 2.6.1.42
   2-Oxoglutarate + L-Leucine <-> L-Glutamate + 4-Methyl-2-oxopentanoate  (cytosol)
   Genes: G_I3242_03975 [I3242_03975]

Valine, Leucine, Isoleucine Degradation
1. Dihydrolipoamide dehydrogenase, EC 1.8.1.4
   NAD+ + Dihydrolipoamide <-> H+ + NADH + Lipoamide (Thioctic acid amide)  (cytosol)
   Genes: G_I3242_02820 [I3242_02820]

Glycolysis
1. aldehyde dehydrogenase (acetaldehyde, NAD), EC 1.2.1.3
   H2O + NAD+ + Acetaldehyde -> 2 H+ + NADH + Acetate  (cytosol)
   Genes: G_I3242_02515 [I3242_02515]

Pentose phosphate pathwa
1. phosphoribosylpyrophosphate synthetase, EC 2.7.6.1
   ATP + alpha-D-Ribose 5-phosphate <-> H+ + AMP + 5-Phospho-alpha-D-ribose 1-diphosphate  (cytosol)
   Genes: G_I3242_03360 [I3242_03360] or G_I3242_01115 [I3242_01115]

Phosphoketolase pathway
1. fructose 6-phosphate phosphoketolase, EC 4.1.2.22
   Phosphate + D-Fructose 6-phosphate -> H2O + D-Erythrose 4-phosphate + Acetyl phosphate  (cytosol)
   Genes: G_I3242_03425 [I3242_03425]
   Evidence: PMID 11292814, 24077711
   Note: 11292814; 24077711; SEED; IMG
2. D-xylulose 5-phosphate phosphoketolase, EC 4.1.2.9
   Phosphate + D-Xylulose 5-phosphate -> H2O + Glyceraldehyde 3-phosphate + Acetyl phosphate  (cytosol)
   Genes: G_I3242_03425 [I3242_03425]
   Evidence: PMID 11292814, 24077711
   Note: 11292814; 24077711; KEGG; SEED

Phosphoketolase Pathway
1. transketolase, EC 2.2.1.1
   alpha-D-Ribose 5-phosphate + D-Xylulose 5-phosphate <-> Glyceraldehyde 3-phosphate + Sedoheptulose 7-phosphate  (cytosol)
   Genes: G_I3242_05740 [I3242_05740]
2. transketolase, EC 2.2.1.1
   D-Erythrose 4-phosphate + D-Xylulose 5-phosphate <-> Glyceraldehyde 3-phosphate + D-Fructose 6-phosphate  (cytosol)
   Genes: G_I3242_05740 [I3242_05740]

Citrate Acid Cycle
1. isocitrate dehydrogenase (NADP), EC 1.1.1.42
   NADP+ + Isocitrate -> 2-Oxoglutarate + NADPH + CO2  (cytosol)
   Genes: G_I3242_05950 [I3242_05950]

Starch sucrose MetabolismGalactose Metabolism
1. sucrose hydrolyzing enzyme, EC 3.2.1.20, 3.2.1.26, 3.2.1.48
   H2O + Sucrose -> D-Fructose + alpha-D-Glucose  (cytosol)
   Genes: G_I3242_00580 [I3242_00580] or G_I3242_07015 [I3242_07015]

Nucleotide sugars Metabolism
1. UTP-glucose-1-phosphate uridylyltransferase, EC 2.7.7.9, 2.7.7.64
   H+ + D-Glucose 1-phosphate + UTP <-> Diphosphate + UDPglucose  (cytosol)
   Genes: G_I3242_05600 [I3242_05600]
2. galactose-1-phosphate uridylyltransferase, EC 2.7.7.10, 2.7.7.64
   H+ + alpha-D-Galactose 1-phosphate + UTP <-> Diphosphate + UDPgalactose  (cytosol)
   Genes: G_I3242_05600 [I3242_05600]
   Evidence: PMID 24077711, 24014529

Glycerolipid Metabolism
1. alcohol dehydrogenase (glycerol), EC 1.1.1.21
   H+ + NADH + D-Glyceraldehyde <-> NAD+ + Glycerol  (cytosol)
   Genes: G_I3242_08775 [I3242_08775] or G_I3242_02690 [I3242_02690]

Fructose and Mannose Metabolism
1. xylose isomerase, EC 5.3.1.5
   alpha-D-Glucose <-> D-Fructose  (cytosol)
   Genes: G_I3242_08110 [I3242_08110]
2. D-fructose 1-phosphate D-glyceraldehyde-3-phosphate-lyase, EC 4.1.2.13
   D-Fructose 1-phosphate <-> D-Glyceraldehyde + Dihydroxyacetone phosphate  (cytosol)
   Genes: G_I3242_00495 [I3242_00495]

Pentose and Glucoronate Metabolism
1. xylose isomerase, EC 5.3.1.5
   D-Xylose <-> D-Xylulose  (cytosol)
   Genes: G_I3242_08110 [I3242_08110]
2. xylulokinase, EC 2.7.1.17
   ATP + D-Xylulose -> ADP + H+ + D-Xylulose 5-phosphate  (cytosol)
   Genes: G_I3242_08085 [I3242_08085] or G_I3242_06810 [I3242_06810]

Glyoxylate and Dicarboxylate Metabolism
1. Phosphoglycolate phosphatase, EC 3.1.3.18
   H2O + 2-Phosphoglycolate -> Phosphate + Glycolate  (cytosol)
   Genes: G_I3242_05575 [I3242_05575]

Biotin Metabolism
1. biotin-[acetyl-CoA-carboxylase] ligase, EC 6.3.4.15
   ATP + H+ + Biotin -> Diphosphate + Biotinyl-5'-AMP  (cytosol)
   Genes: G_I3242_09055 [I3242_09055]

Fatty Acid Metabolism
1. acetyl CoA carboxylase, EC 6.4.1.2, 6.3.4.14
   ATP + Bicarbonate + Acetyl-CoA -> ADP + H+ + Phosphate + Malonyl-CoA  (cytosol)
   Genes: G_I3242_09045 [I3242_09045] and G_I3242_09040 [I3242_09040]

Streptomycin biosynthesis
1. dTDP-4-dehydro-6-deoxy-D-glucose 3,5-epimerase, EC 5.1.3.13
   dTDP-4-dehydro-6-deoxy-D-glucose -> dTDP-4-dehydro-6-deoxy-L-mannose  (cytosol)
   Genes: G_I3242_09415 [I3242_09415]

Biosynthesis of steroids
1. trans-hexaprenyltranstransferase, EC 2.5.1.30
   Isopentenyl diphosphate + all-trans-Hexaprenyl diphosphate -> Diphosphate + all-trans-Heptaprenyl diphosphate  (cytosol)
   Genes: G_I3242_06165 [I3242_06165]

Riboflavin Metabolism
1. riboflavin kinase, EC 2.7.1.26
   ATP + Riboflavin -> ADP + H+ + FMN  (cytosol)
   Genes: G_I3242_08560 [I3242_08560]
2. FMN adenylyltransferase, EC 2.7.7.2
   ATP + H+ + FMN -> Diphosphate + FAD  (cytosol)
   Genes: G_I3242_08560 [I3242_08560]

Vitamin B6 Metabolism
1. Erythrose 4-phosphate dehydrogenase, EC 1.2.1.72
   H2O + NAD+ + D-Erythrose 4-phosphate <-> 2 H+ + NADH + 4-Phospho-D-erythronate  (cytosol)
   Genes: G_I3242_06485 [I3242_06485]

Nicotinate and nicotinamide Metabolism
1. NAD synthase (nh3), EC 6.3.1.5
   ATP + Ammonium + Deamino-NAD+ -> H+ + AMP + Diphosphate + NAD+  (cytosol)
   Genes: G_I3242_03455 [I3242_03455]

Energy Metabolism
1. ATP synthase (four_protons_for_one_ATP), EC 3.6.3.14
   4 H+ [extracellular] + ADP [cytosol] + Phosphate [cytosol] <-> ATP [cytosol] + H2O [cytosol] + 3 H+ [cytosol]
   Genes: G_I3242_01300 [I3242_01300] and G_I3242_01310 [I3242_01310] and G_I3242_01305 [I3242_01305] and G_I3242_01330 [I3242_01330] and G_I3242_01325 [I3242_01325] and G_I3242_01335 [I3242_01335] and G_I3242_01320 [I3242_01320] and G_I3242_01315 [I3242_01315]

Folate Metabolism
1. methionyl-tRNA formyltransferase, EC 2.1.1.9
   L-Methionyl-tRNA (Met) + 10-Formyltetrahydrofolate -> H+ + 5,6,7,8-Tetrahydrofolate + N-Formylmethionyl-tRNA  (cytosol)
   Genes: G_I3242_07690 [I3242_07690]
2. dihydropteroate synthase, EC 2.5.1.15
   2-Amino-4-hydroxy-6-hydroxymethyl-7,8-dihydropteridine diphosphate + 4-Aminobenzoate -> Diphosphate + Dihydropteroate  (cytosol)
   Genes: G_I3242_08210 [I3242_08210]

Inositol phosphate Metabolism
1. myo-inositol 3-phosphatase, EC 3.1.3.25
   H2O + 1D-myo-Inositol 3-phosphate -> Phosphate + myo-Inositol  (cytosol)
   Genes: G_I3242_07655 [I3242_07655]
2. myo-inositol 4-phosphatase, EC 3.1.3.25
   H2O + 1D-myo-Inositol 4-phosphate -> Phosphate + myo-Inositol  (cytosol)
   Genes: G_I3242_07655 [I3242_07655]

Cofactor Prosthetic Group Biosynthesis
1. nicotinate D-ribonucleotide phosphohydrolase, EC 3.1.3.5
   H2O + Nicotinate D-ribonucleotide -> H+ + Phosphate + Nicotinate D-ribonucleoside  (cytosol)
   Genes: G_I3242_07495 [I3242_07495]
2. Nicotinamide ribonucleotide phosphohydrolase, EC 3.1.3.5
   H2O + NMN -> Phosphate + N-Ribosylnicotinamide  (cytosol)
   Genes: G_I3242_07495 [I3242_07495]

Nucleotide Sugar Metabolism
1. glucose-1-phosphate thymidylyl transferase, EC 2.7.7.24
   H+ + D-Glucose 1-phosphate + dTTP <-> Diphosphate + dTDPglucose  (cytosol)
   Genes: G_I3242_09410 [I3242_09410]

Oxidative Phosphorylation
1. thioredoxin reductase (NADPH), EC 1.8.1.9
   H+ + NADPH + Oxidized thioredoxin -> NADP+ + Reduced thioredoxin  (cytosol)
   Genes: (G_I3242_10075 [I3242_10075] and G_I3242_01990 [I3242_01990]) or (G_I3242_01990 [I3242_01990] and G_I3242_00150 [I3242_00150])
2. Hydrogen peroxide reductase (thioredoxin), EC 1.11.1.15
   Reduced thioredoxin + Hydrogen peroxide -> 2 H2O + Oxidized thioredoxin  (cytosol)
   Genes: (G_I3242_04095 [I3242_04095] and G_I3242_01990 [I3242_01990]) or (G_I3242_01990 [I3242_01990] and G_I3242_00145 [I3242_00145])

Bile acid biosynthesis
1. Choloylglycine hydrolase, EC 3.5.1.24
   H2O + Glycocholate -> Glycine + cholic acid  (cytosol)
   Genes: G_I3242_04210 [I3242_04210]

Nitrogen Metabolism
1. carboxylic acid dissociation, EC 4.2.1.1
   H2O + CO2 <-> carbonic acid  (cytosol)
   Genes: G_I3242_00140 [I3242_00140]

Amino sugar and nucleotide sugar Metabolism
1. alpha-N-arabinofuranosidase, EC 3.2.1.55
   2 H2O + Arabinan -> 3 L-Arabinose  (cytosol)
   Genes: G_I3242_08595 [I3242_08595] or G_I3242_00530 [I3242_00530] or G_I3242_02295 [I3242_02295]

Anaplerotic Reactions
1. inorganic diphosphatase, EC 3.6.1.1
   H2O + Diphosphate -> H+ + 2 Phosphate  (cytosol)
   Genes: G_I3242_01270 [I3242_01270]

Ubiquinone Metabolism
1. 1,4-dihydroxy-2-naphthoate octaprenyltransferase, EC 2.5.1.74
   H+ + all-trans-Octaprenyl diphosphate + 1,4-Dihydroxy-2-naphthoate -> Diphosphate + CO2 + 2-Demethylmenaquinol 8  (cytosol)
   Genes: G_I3242_08380 [I3242_08380]